Cardiolipin Biosynthesis CL(a-13:0/i-13:0/15:0/a-21:0) (SMP0378829)

Organism: Homo sapiens
Category: Metabolite Pathway / Metabolic

Description
Cardiolipin (CL) is an important component of the inner mitochondrial membrane where it constitutes about 20% of the total lipid composition. It is essential for the optimal function of numerous enzymes that are involved in mitochondrial energy metabolism (Wikipedia). Cardiolipin biosynthesis occurs mainly in the mitochondria, but there also exists an alternative synthesis route for CDP-diacylglycerol that takes place in the endoplasmic reticulum. This second route may supplement this pathway. All membrane-localized enzymes are coloured dark green in the image. First, dihydroxyacetone phosphate (or glycerone phosphate) from glycolysis is used by the cytosolic enzyme glycerol-3-phosphate dehydrogenase [NAD(+)] to synthesize sn-glycerol 3-phosphate. Second, the mitochondrial outer membrane enzyme glycerol-3-phosphate acyltransferase esterifies an acyl-group to the sn-1 position of sn-glycerol 3-phosphate to form 1-acyl-sn-glycerol 3-phosphate (lysophosphatidic acid or LPA). Third, the enzyme 1-acyl-sn-glycerol-3-phosphate acyltransferase converts LPA into phosphatidic acid (PA or 1,2-diacyl-sn-glycerol 3-phosphate) by esterifying an acyl-group to the sn-2 position of the glycerol backbone. PA is then transferred to the inner mitochondrial membrane to continue cardiolipin synthesis. Fourth, magnesium-dependent phosphatidate cytidylyltransferase catalyzes the conversion of PA into CDP-diacylglycerol. Fifth, CDP-diacylglycerol--glycerol-3-phosphate 3-phosphatidyltransferase synthesizes phosphatidylglycerophosphate (PGP). Sixth, phosphatidylglycerophosphatase and protein-tyrosine phosphatase dephosphorylates PGP to form phosphatidylglycerol (PG). Last, cardiolipin synthase catalyzes the synthesis of cardiolipin by transferring a phosphatidyl group from a second CDP-diacylglycerol to PG. It requires a divalent metal cation cofactor.

Reactions among these elements
1. Dihydroxyacetone phosphate + NADH => Glycerol 3-phosphate + NAD; catalyst: Glycerol-3-phosphate dehydrogenase [NAD(+)], cytoplasmic (GPD1)
2. Anteisotridecanoyl-CoA + Glycerol 3-phosphate => Coenzyme A + LysoPA(a-13:0/0:0); catalyst: Glycerol-3-phosphate acyltransferase (GPAM)
3. LysoPA(a-13:0/0:0) + Isotridecanoyl-CoA => PA(a-13:0/i-13:0) + Coenzyme A; catalyst: 1-Acyl-sn-glycerol-3-phosphate acyltransferase epsilon (AGPAT5)
4. Cytidine triphosphate + PA(a-13:0/i-13:0) => Pyrophosphate + CDP-DG(a-13:0/i-13:0); catalyst: Phosphatidate cytidylyltransferase 2 (CDS2)
5. CDP-DG(a-13:0/i-13:0) + Glycerol 3-phosphate => PGP(a-13:0/i-13:0) + Cytidine monophosphate; catalyst: CDP-diacylglycerol--glycerol-3-phosphate 3-phosphatidyltransferase, mitochondrial (PGS1)

Proteins
Glycerol-3-phosphate dehydrogenase [NAD(+)], cytoplasmic (GPD1, P21695); 1-Acyl-sn-glycerol-3-phosphate acyltransferase epsilon (AGPAT5, Q9NUQ2); Phosphatidate cytidylyltransferase 2 (CDS2, O95674); CDP-diacylglycerol--glycerol-3-phosphate 3-phosphatidyltransferase, mitochondrial (PGS1, Q32NB8); Phosphatidylglycerophosphatase and protein-tyrosine phosphatase 1 (PTPMT1, Q8WUK0); Cardiolipin synthase (CRLS1, Q9UJA2)

Metabolites
Anteisotridecanoyl-CoA; CDP-DG(a-13:0/i-13:0); Cytidine monophosphate; Cytidine triphosphate; Dihydroxyacetone phosphate; Glycerol 3-phosphate; Isotridecanoyl-CoA; LysoPA(a-13:0/0:0); NAD; NADH; PA(a-13:0/i-13:0); PG(16:0/16:0); PGP(a-13:0/i-13:0)

References
PMID 16678169, PMID 21173190, PMID 22409430, PMID 16460752, PMID 24549054, PMID 7772607, PMID 14702039, PMID 17974005